Organism: Bos taurus
Category: Metabolic

Summary:
A triglyceride (TG, triacylglycerol, TAG, or triacylglyceride) is an ester derived from glycerol and three fatty acids. Triglycerides are the main constituents of body fat in humans and other animals, as well as vegetable fat. They are also present in the blood to enable the bidirectional transference of adipose fat and blood glucose from the liver, and are a major component of human skin oils (Wikipedia). De novo biosynthesis of triglycerides is also known as the phosphatidic acid pathway, and it is mainly associated with the liver and adipose tissue. All membrane-localized enzymes are coloured dark green in the image. First, dihydroxyacetone phosphate (or glycerone phosphate) from glycolysis is used by the cytosolic enzyme glycerol-3-phosphate dehydrogenase [NAD(+)] to synthesize sn-glycerol 3-phosphate. Second, the mitochondrial outer membrane enzyme glycerol-3-phosphate acyltransferase esterifies an acyl-group to the sn-1 position of sn-glycerol 3-phosphate to form 1-acyl-sn-glycerol 3-phosphate (lysophosphatidic acid or LPA). The next three steps are localized to the endoplasmic reticulum membrane. The enzyme 1-acyl-sn-glycerol-3-phosphate acyltransferase converts LPA into phosphatidic acid (1,2-diacyl-sn-glycerol 3-phosphate) by esterifying an acyl-group to the sn-2 position of the glycerol backbone. Next, magnesium-dependent phosphatidate phosphatase catalyzes the conversion of phosphatidic acid into diacylglycerol. Last, the enzyme diacylglycerol O-acyltransferase synthesizes triacylglycerol from diacylglycerol and a fatty acyl-CoA.

Proteins:
Glycerol-3-phosphate dehydrogenase [NAD(+)], cytoplasmic (GPD1, Q5EA88); Dihydroxyacetone phosphate acyltransferase (GNPAT, A4IF87); Lipin 1 (LPIN1, E1BPE8); Diacylglycerol O-acyltransferase 1 (DGAT1, Q8MK44); 1-acyl-sn-glycerol-3-phosphate acyltransferase alpha (AGPAT1, Q95JH2)

Metabolites:
Adrenoyl-CoA; Arachidonyl-CoA; Coenzyme A; DG(20:4(5Z,8Z,11Z,14Z)/20:4(5Z,8Z,11Z,14Z)/0:0); Dihydroxyacetone phosphate; Glycerol 3-phosphate; Hydrogen Ion; LPA(20:4(5Z,8Z,11Z,14Z)/0:0); NAD; NADH; PA(20:4(5Z,8Z,11Z,14Z)/20:4(5Z,8Z,11Z,14Z)); Phosphate; TG(20:4(5Z,8Z,11Z,14Z)/20:4(5Z,8Z,11Z,14Z)/22:4(7Z,10Z,13Z,16Z)); Water

Reactions:
1. NADH + Dihydroxyacetone phosphate + Hydrogen Ion => NAD + Glycerol 3-phosphate; catalyst: Glycerol-3-phosphate dehydrogenase [NAD(+)], cytoplasmic (GPD1)
2. Arachidonyl-CoA + Glycerol 3-phosphate => Coenzyme A + LPA(20:4(5Z,8Z,11Z,14Z)/0:0); catalyst: Dihydroxyacetone phosphate acyltransferase (GNPAT)
3. Transport: LPA(20:4(5Z,8Z,11Z,14Z)/0:0) [Mitochondrial Outer Membrane] => LPA(20:4(5Z,8Z,11Z,14Z)/0:0) [Endoplasmic Reticulum Membrane]
4. LPA(20:4(5Z,8Z,11Z,14Z)/0:0) + Arachidonyl-CoA => Coenzyme A + PA(20:4(5Z,8Z,11Z,14Z)/20:4(5Z,8Z,11Z,14Z)); catalyst: 1-acyl-sn-glycerol-3-phosphate acyltransferase alpha (AGPAT1)
5. Water + PA(20:4(5Z,8Z,11Z,14Z)/20:4(5Z,8Z,11Z,14Z)) => Phosphate + DG(20:4(5Z,8Z,11Z,14Z)/20:4(5Z,8Z,11Z,14Z)/0:0); catalyst: Lipin 1 (LPIN1)
6. Adrenoyl-CoA + DG(20:4(5Z,8Z,11Z,14Z)/20:4(5Z,8Z,11Z,14Z)/0:0) => Coenzyme A + TG(20:4(5Z,8Z,11Z,14Z)/20:4(5Z,8Z,11Z,14Z)/22:4(7Z,10Z,13Z,16Z)); catalyst: Diacylglycerol O-acyltransferase 1 (DGAT1)

Linked pathways:
Glycolysis via Dihydroxyacetone phosphate

Pathway: De Novo Triacylglycerol Biosynthesis TG(20:4(5Z,8Z,11Z,14Z)/20:4(5Z,8Z,11Z,14Z)/22:4(7Z,10Z,13Z,16Z)) (SMP0076793, PW077809)